Lactobacillus senioris DSM 24302 = JCM 17472 (Tjmoutinho/Lactobacillus): Glycerophospholipid metabolism
Organism: Lentilactobacillus senioris DSM 24302 = JCM 17472
8 reactions and 9 genes.
The model file names no subsystems; reactions are grouped by the subsystem or pathway that their identifiers have in BiGG, VMH, KEGG or MetaCyc, so a group may be only a fragment of its pathway.

1. sn-Glycero-3-phosphocholine glycerophosphohydrolase (rxn00758_c), EC 3.1.4.2, 3.1.4.46
   H2O + Glycerophosphocholine -> H+ + Glycerol-3-phosphate + Choline  (cytosol)
   Genes: 1423802_._3_._peg_._1004

2. sn-Glycerol-3-phosphate:NADP+ 2-oxidoreductase (rxn00612_c), EC 1.1.1.94
   NADP + Glycerol-3-phosphate <-> NADPH + H+ + Glycerone-phosphate  (cytosol)
   Genes: 1423802_._3_._peg_._411 or 1423802_._3_._peg_._411

3. sn-Glycerol-3-phosphate:NAD+ 2-oxidoreductase (rxn00611_c), EC 1.1.1.8, 1.1.1.94
   NAD + Glycerol-3-phosphate <-> NADH + H+ + Glycerone-phosphate  (cytosol)
   Genes: 1423802_._3_._peg_._411 or 1423802_._3_._peg_._411

4. sn-Glycero-3-phosphoethanolamine glycerophosphohydrolase (rxn01073_c), EC 3.1.4.2, 3.1.4.46
   H2O + Glycerophosphoethanolamine <-> H+ + Glycerol-3-phosphate + Aminoethanol  (cytosol)
   Genes: 1423802_._3_._peg_._1004

5. CTP:sn-glycerol-3-phosphate cytidylyltransferase (rxn00621_c), EC 2.7.7.39
   CTP + Glycerol-3-phosphate <-> PPi + CDPglycerol  (cytosol)
   Genes: 1423802_._3_._peg_._1897 or 1423802_._3_._peg_._1898

6. ethanolamine ammonia-lyase (acetaldehyde-forming) (rxn00539_c), EC 4.3.1.7
   Aminoethanol <-> NH3 + Acetaldehyde  (cytosol)
   Genes: 1423802_._3_._peg_._2055 or 1423802_._3_._peg_._2056

7. ATP:choline phosphotransferase (rxn00751_c), EC 2.7.1.32
   ATP + Choline <-> ADP + H+ + Phosphocholine  (cytosol)
   Genes: 1423802_._3_._peg_._644

8. CTP:ethanolamine-phosphate cytidylyltransferase (rxn01479_c), EC 2.7.7.14
   CTP + Phosphoethanolamine <-> PPi + CDPethanolamine  (cytosol)
   Genes: 1423802_._3_._peg_._803 or 1423802_._3_._peg_._804